A KEGG organism pathway
Organism: Psychrobacter sp. P11G5 (Prokaryotes > Bacteria > other Gammaproteobacteria > Psychrobacter)
Projected from a reference pathway through KEGG orthologs, so not all of it need apply to this organism.

## Reactions
2-Bromomaleylacetate => 2-Maleylacetate. 2-Bromomaleylacetate + NADH + H+ <=> 2-Maleylacetate + NAD+ + Bromide (R07781, EC 1.3.1.32). Catalysed by maleylacetate reductase: AK825_06860.
2-Fluorobenzoate => 2-Fluorocyclohexadiene-cis,cis-1,2-diol-1-carboxylate. 2-Fluorobenzoate + NADH + H+ + Oxygen <=> 2-Fluorocyclohexadiene-cis,cis-1,2-diol-1-carboxylate + NAD+ (R08100, EC 1.14.12.10). Catalysed by benzoate/toluate 1,2-dioxygenase subunit alpha: AK825_05015; benzoate/toluate 1,2-dioxygenase subunit beta: AK825_05010; benzoate/toluate 1,2-dioxygenase reductase component: AK825_05005.
2-Fluorobenzoate => 6-Fluorocyclohexadiene-cis,cis-1,2-diol-1-carboxylate. 2-Fluorobenzoate + NADH + H+ + Oxygen <=> 6-Fluorocyclohexadiene-cis,cis-1,2-diol-1-carboxylate + NAD+ (R08101, EC 1.14.12.10). Catalysed by benzoate/toluate 1,2-dioxygenase subunit alpha: AK825_05015; benzoate/toluate 1,2-dioxygenase subunit beta: AK825_05010; benzoate/toluate 1,2-dioxygenase reductase component: AK825_05005.
3-Fluorocatechol => 2-Fluoro-cis,cis-muconate. 3-Fluorocatechol + Oxygen <=> 2-Fluoro-cis,cis-muconate (R08114, EC 1.13.11.1). Catalysed by catechol 1,2-dioxygenase: AK825_05020.
4-Fluorocatechol => 3-Fluoro-cis,cis-muconate. 4-Fluorocatechol + Oxygen <=> 3-Fluoro-cis,cis-muconate (R08115, EC 1.13.11.1). Catalysed by catechol 1,2-dioxygenase: AK825_05020.
3-Fluoro-cis,cis-muconate <=> 4-Fluoromuconolactone (R08116, EC 5.5.1.1). Catalysed by muconate cycloisomerase: AK825_05030.
3-Fluorobenzoate => 3-Fluorocyclohexadiene-cis,cis-1,2-diol-1-carboxylate. 3-Fluorobenzoate + NADH + Oxygen + H+ <=> 3-Fluorocyclohexadiene-cis,cis-1,2-diol-1-carboxylate + NAD+ (R08108, EC 1.14.12.10). Catalysed by benzoate/toluate 1,2-dioxygenase subunit alpha: AK825_05015; benzoate/toluate 1,2-dioxygenase subunit beta: AK825_05010; benzoate/toluate 1,2-dioxygenase reductase component: AK825_05005.
3-Fluorocyclohexadiene-cis,cis-1,2-diol-1-carboxylate => 3-Fluorocatechol. 3-Fluorocyclohexadiene-cis,cis-1,2-diol-1-carboxylate + NAD+ <=> 3-Fluorocatechol + NADH + CO2 + H+ (R08111, EC 1.3.1.25). Catalysed by dihydroxycyclohexadiene carboxylate dehydrogenase: AK825_05000.
3-Fluorobenzoate => 5-Fluorocyclohexadiene-cis,cis-1,2-diol-1-carboxylate. 3-Fluorobenzoate + NADH + H+ + Oxygen <=> 5-Fluorocyclohexadiene-cis,cis-1,2-diol-1-carboxylate + NAD+ (R08109, EC 1.14.12.10). Catalysed by benzoate/toluate 1,2-dioxygenase subunit alpha: AK825_05015; benzoate/toluate 1,2-dioxygenase subunit beta: AK825_05010; benzoate/toluate 1,2-dioxygenase reductase component: AK825_05005.
5-Fluorocyclohexadiene-cis,cis-1,2-diol-1-carboxylate => 4-Fluorocatechol. 5-Fluorocyclohexadiene-cis,cis-1,2-diol-1-carboxylate + NAD+ <=> 4-Fluorocatechol + NADH + CO2 + H+ (R08112, EC 1.3.1.25). Catalysed by dihydroxycyclohexadiene carboxylate dehydrogenase: AK825_05000.
4-Fluorobenzoate => 4-Fluorocyclohexadiene-cis,cis-1,2-diol-1-carboxylate. 4-Fluorobenzoate + NADH + H+ + Oxygen <=> 4-Fluorocyclohexadiene-cis,cis-1,2-diol-1-carboxylate + NAD+ (R08110, EC 1.14.12.10). Catalysed by benzoate/toluate 1,2-dioxygenase subunit alpha: AK825_05015; benzoate/toluate 1,2-dioxygenase subunit beta: AK825_05010; benzoate/toluate 1,2-dioxygenase reductase component: AK825_05005.
4-Fluorocyclohexadiene-cis,cis-1,2-diol-1-carboxylate => 4-Fluorocatechol. 4-Fluorocyclohexadiene-cis,cis-1,2-diol-1-carboxylate + NAD+ <=> 4-Fluorocatechol + NADH + CO2 + H+ (R08113, EC 1.3.1.25). Catalysed by dihydroxycyclohexadiene carboxylate dehydrogenase: AK825_05000.

Name of this pathway: Fluorobenzoate degradation - Psychrobacter sp. P11G5
KEGG pathway psyg00364
Class: Metabolism > Xenobiotics biodegradation and metabolism
